Transport reactions (diffusion) in an organism that the file does not name (part 5 of 5)
Subsystem of eciSM966_batch (ecModels, model), a genome-scale metabolic model of an organism that the file does not name. It holds 823 reactions and 104 genes.

reaction | equation | compartment | EC | gene rule | PMID
diffusion: urate [e]<=>[c] (No7) | 0.00023148 prot_W0TD19 [cytoplasm] + pmet_r_1719 [cytoplasm] => urate [extracellular] | several | - | SSQ1 [KLMA_50274] | -